One subsystem of gapfilled_cpd00006_c0 (C-CoMP-STC/GEM-mit1002), a genome-scale metabolic model of an organism or community that the file does not name: 15 reactions and 9 genes.
The model file names no subsystems; reactions are grouped by the subsystem or pathway that their identifiers have in BiGG, VMH, KEGG or MetaCyc, so a group may be only a fragment of its pathway.

- 5-Dehydro-4-deoxy-D-glucuronate <=> 2,5-Diketo-3-deoxy-D-gluconate in the cytosol. 5-Dehydro-4-deoxy-D-glucuronate ketol-isomerase (EC 5.3.1.17), encoded by 2341.
- NAD + 2-keto-3-deoxygluconate <=> NADH + H+ + 2,5-Diketo-3-deoxy-D-gluconate in the cytosol. 2-Dehydro-3-deoxy-D-gluconate:NAD+ 5-oxidoreductase (EC 1.1.1.125, 1.1.1.127), encoded by 3196 or 2340.
- UTP + Glucose-1-phosphate => PPi + UDP-glucose in the cytosol. UTP:alpha-D-glucose-1-phosphate uridylyltransferase (EC 2.7.7.9), encoded by 956.
- H2O + 2 NAD + UDP-glucose <=> 2 NADH + 3 H+ + UDPglucuronate in the cytosol. UDP-glucose:NAD+ 6-oxidoreductase (EC 1.1.1.22), encoded by 3440.
- D-Galacturonate <=> D-Tagaturonate in the cytosol. D-Galacturonate aldose-ketose-isomerase (EC 5.3.1.12), encoded by 2347.
- galacturonate <=> D-Tagaturonate in the cytosol. D-Galacturonate aldose-ketose-isomerase (EC 5.3.1.12), encoded by 2347.
- D-Altronate => H2O + 2-keto-3-deoxygluconate in the cytosol. D-altronate hydro-lyase (2-dehydro-3-deoxy-D-gluconate-forming) (EC 4.2.1.7), encoded by 2346.
- NAD + D-Mannonate <=> NADH + H+ + D-Fructuronate in the cytosol. D-Mannonate:NAD+ 5-oxidoreductase (EC 1.1.1.57), encoded by 2348.
- Glucuronate <=> D-Fructuronate in the cytosol. D-glucuronate aldose-ketose-isomerase (EC 5.3.1.12), encoded by 2347.
- L-Lyxulose <=> L-Lyxose in the cytosol. L-lyxose aldose-ketose-isomerase (EC 5.3.1.-), encoded by 3190.
- NAD + Gulonate <=> NADH + H+ + 3-Dehydro-L-gulonate in the cytosol. L-Gulonate:NAD+ 3-oxidoreductase (EC 1.1.1.45), no gene assigned.
- NAD + Xylose <=> NADH + H+ + D-Xylonolactone in the cytosol. D-xylose:NAD+ 1-oxidoreductase (EC 1.1.1.121, 1.1.1.175), no gene assigned.
- NADP + Gulonate <=> NADPH + H+ + Glucuronate in the cytosol. L-Gulonate:NADP+ 6-oxidoreductase (EC 1.1.1.19), no gene assigned.
- D-Mannonate => H2O + 2-keto-3-deoxygluconate in the cytosol. D-mannonate hydro-lyase (EC 4.2.1.8), no gene assigned.
- H2O + NADP + 2,5-Dioxopentanoate <=> NADPH + 2-Oxoglutarate + 2 H+ in the cytosol. 2,5-dioxopentanoate:NADP+ 5-oxidoreductase (EC 1.2.1.26, 1.2.1.3), no gene assigned.

Genes: 3440, 2341, 956, 3196, 2340, 2347, 2346, 2348, 3190

Subsystem: Pentose and glucuronate interconversions